Biosynthesis of cofactors - Vigna umbellata (ricebean) (part 2 of 2)
KEGG pathway vum01240
Organism: Vigna umbellata (ricebean) (Eukaryotes > Plants > Eudicots > Pea family)
Projected from a reference pathway through KEGG orthologs, so not all of it need apply to this organism.
Only part of this genome's gene assignments is listed here.

[Phylloquinone biosynthesis, chorismate (+ phytyl-PP) => phylloquinol (module M00932, partly present)]
4) (1R,6R)-6-Hydroxy-2-succinylcyclohexa-2,4-diene-1-carboxylate => 2-Succinylbenzoate. 2-Succinylbenzoate + H2O <=> (1R,6R)-6-Hydroxy-2-succinylcyclohexa-2,4-diene-1-carboxylate (R04031, EC 4.2.1.113). Catalysed by isochorismate synthase / 2-succinyl-5-enolpyruvyl-6-hydroxy-3-cyclohexene-1-carboxylate synthase / 2-succinyl-6-hydroxy-2,4-cyclohexadiene-1-carboxylate synthase / o-succinylbenzoate synthase: PHYLLO.
5) 2-Succinylbenzoate => 2-Succinylbenzoyl-CoA. ATP + 2-Succinylbenzoate + CoA <=> AMP + Diphosphate + 2-Succinylbenzoyl-CoA (R04030, EC 6.2.1.26). Catalysed by o-succinylbenzoate---CoA ligase: AAE14 (124845206).
6) 2-Succinylbenzoyl-CoA => 1,4-Dihydroxy-2-naphthoyl-CoA. 2-Succinylbenzoyl-CoA <=> 1,4-Dihydroxy-2-naphthoyl-CoA + H2O (R07263, EC 4.1.3.36). Catalysed by naphthoate synthase: ECHID (124821721).
7) 1,4-Dihydroxy-2-naphthoyl-CoA => 1,4-Dihydroxy-2-naphthoate. 1,4-Dihydroxy-2-naphthoyl-CoA + H2O <=> 1,4-Dihydroxy-2-naphthoate + CoA (R07262, EC 3.1.2.28). Catalysed by 1,4-dihydroxy-2-naphthoyl-CoA hydrolase: 124828363, 124828364, 124843163, 124843165.
8) 1,4-Dihydroxy-2-naphthoate => 2-Carboxy-1,4-naphthoquinone. Reaction R12254.
9) 2-Carboxy-1,4-naphthoquinone + Phytyl diphosphate => 2-Phytyl-1,4-naphthoquinone. Reaction R12255.
10) 2-Phytyl-1,4-naphthoquinone => Demethylphylloquinol. 2-Phytyl-1,4-naphthoquinone + NADPH + H+ <=> Demethylphylloquinol + NADP+ (R11061, EC 1.6.5.12). Catalysed by demethylphylloquinone reductase: NDC1 (124834409).
11) Demethylphylloquinol => Phylloquinol. Demethylphylloquinol + S-Adenosyl-L-methionine <=> Phylloquinol + S-Adenosyl-L-homocysteine (R04994, EC 2.1.1.329). Catalysed by demethylphylloquinol methyltransferase: MENG (124846184).

[Pimeloyl-ACP biosynthesis, BioC-BioH pathway, malonyl-ACP => pimeloyl-ACP (module M00572, partly present)]
1) Malonyl-[acyl-carrier protein] => Malonyl-[acp] methyl ester. Reaction R09543.
2) Malonyl-[acp] methyl ester => 3-Ketoglutaryl-[acp] methyl ester. Malonyl-[acp] methyl ester + Malonyl-[acyl-carrier protein] <=> 3-Ketoglutaryl-[acp] methyl ester + CO2 + Acyl-carrier protein (R10115, EC 2.3.1.179). Catalysed by 3-oxoacyl-[acyl-carrier-protein] synthase II: 124823953, 124824223, FAB1 (124828538), KASI (124845920).
3) 3-Ketoglutaryl-[acp] methyl ester => 3-Hydroxyglutaryl-[acp] methyl ester. 3-Ketoglutaryl-[acp] methyl ester + NADPH + H+ <=> 3-Hydroxyglutaryl-[acp] methyl ester + NADP+ (R10116, EC 1.1.1.100). Catalysed by 3-oxoacyl-[acyl-carrier protein] reductase: 124827911, 124830045.
4) 3-Hydroxyglutaryl-[acp] methyl ester => Enoylglutaryl-[acp] methyl ester. 3-Hydroxyglutaryl-[acp] methyl ester <=> Enoylglutaryl-[acp] methyl ester + H2O (R10117, EC 4.2.1.59). Catalysed by 3-hydroxyacyl-[acyl-carrier-protein] dehydratase: 124830027.
5) Enoylglutaryl-[acp] methyl ester => Glutaryl-[acp] methyl ester. Enoylglutaryl-[acp] methyl ester + NADPH + H+ <=> Glutaryl-[acp] methyl ester + NADP+ (R10118, EC 1.3.1.10). Catalysed by enoyl-[acyl-carrier protein] reductase I: 124837719, 124843574.
6) Glutaryl-[acp] methyl ester => 3-Ketopimeloyl-[acp] methyl ester. Glutaryl-[acp] methyl ester + Malonyl-[acyl-carrier protein] <=> 3-Ketopimeloyl-[acp] methyl ester + CO2 + Acyl-carrier protein (R10119, EC 2.3.1.179). Catalysed by 3-oxoacyl-[acyl-carrier-protein] synthase II: 124823953, 124824223, FAB1, KASI.
7) 3-Ketopimeloyl-[acp] methyl ester => 3-Hydroxypimeloyl-[acp] methyl ester. 3-Ketopimeloyl-[acp] methyl ester + NADPH + H+ <=> 3-Hydroxypimeloyl-[acp] methyl ester + NADP+ (R10120, EC 1.1.1.100). Catalysed by 3-oxoacyl-[acyl-carrier protein] reductase: 124827911, 124830045.
8) 3-Hydroxypimeloyl-[acp] methyl ester => Enoylpimeloyl-[acp] methyl ester. 3-Hydroxypimeloyl-[acp] methyl ester <=> Enoylpimeloyl-[acp] methyl ester + H2O (R10121, EC 4.2.1.59). Catalysed by 3-hydroxyacyl-[acyl-carrier-protein] dehydratase: 124830027.
9) Enoylpimeloyl-[acp] methyl ester => Pimeloyl-[acyl-carrier protein] methyl ester. Enoylpimeloyl-[acp] methyl ester + NADPH + H+ <=> Pimeloyl-[acyl-carrier protein] methyl ester + NADP+ (R10122, EC 1.3.1.10). Catalysed by enoyl-[acyl-carrier protein] reductase I: 124837719, 124843574.
10) Pimeloyl-[acyl-carrier protein] methyl ester => Pimeloyl-[acyl-carrier protein]. Reaction R09725.

[Heme biosynthesis, bacteria, glutamyl-tRNA => coproporphyrin III => heme (module M00926, partly present)]
1) L-Glutamyl-tRNA(Glu) => (S)-4-Amino-5-oxopentanoate. Reaction R04109 (LOC124828682, LOC124828683, LOC124831860, LOC124842087), as in step 2 of module M00121.
2) (S)-4-Amino-5-oxopentanoate => 5-Aminolevulinate. Reaction R02272 (124832241, 124832243), as in step 3 of module M00121.
3) 5-Aminolevulinate => Porphobilinogen. Reaction R00036 (124842912, 124842914), as in step 4 of module M00121.
4) Porphobilinogen => Hydroxymethylbilane. Reaction R00084 (124831544, 124841362), as in step 5 of module M00121.
5) Hydroxymethylbilane => Uroporphyrinogen III. Reaction R03165 (HEMD), as in step 6 of module M00121.
6) Uroporphyrinogen III => Coproporphyrinogen III. Reaction R03197 (124836025, HEME1), as in step 7 of module M00121.
7) Coproporphyrinogen III => Coproporphyrin III. Coproporphyrinogen III + 3 Oxygen <=> Coproporphyrin III + 3 Hydrogen peroxide (R04178, EC 1.3.3.15). Catalysed by protoporphyrinogen/coproporphyrinogen III oxidase: PPOX, HEMG2.
8) Coproporphyrin III => Fe-coproporphyrin III. Fe-coproporphyrin III + 2 H+ <=> Coproporphyrin III + Fe2+ (R11329, EC 4.99.1.9). Catalysed by protoporphyrin/coproporphyrin ferrochelatase: 124820877, 124834519, 124839025.
9) Fe-coproporphyrin III => Heme. Reaction R11522.

[Siroheme biosynthesis, glutamyl-tRNA => siroheme (module M00846, partly present)]
1) L-Glutamyl-tRNA(Glu) => (S)-4-Amino-5-oxopentanoate. Reaction R04109 (LOC124828682, LOC124828683, LOC124831860, LOC124842087), as in step 2 of module M00121.
2) (S)-4-Amino-5-oxopentanoate => 5-Aminolevulinate. Reaction R02272 (124832241, 124832243), as in step 3 of module M00121.
3) 5-Aminolevulinate => Porphobilinogen. Reaction R00036 (124842912, 124842914), as in step 4 of module M00121.
4) Porphobilinogen => Hydroxymethylbilane. Reaction R00084 (124831544, 124841362), as in step 5 of module M00121.
5) Hydroxymethylbilane => Uroporphyrinogen III. Reaction R03165 (HEMD), as in step 6 of module M00121.
6) Uroporphyrinogen III => Precorrin 2. 2 S-Adenosyl-L-methionine + Uroporphyrinogen III <=> 2 S-Adenosyl-L-homocysteine + Precorrin 2 (R03194, EC 2.1.1.107). Catalysed by uroporphyrin-III C-methyltransferase: UPM1 (124840402), 124840403.
7) Precorrin 2 => Sirohydrochlorin. Reaction R03947.
8) Sirohydrochlorin => Siroheme. Siroheme + 2 H+ <=> Fe2+ + Sirohydrochlorin (R02864, EC 4.99.1.4). Catalysed by sirohydrochlorin ferrochelatase: SIRB (124823623).

[Ubiquinone biosynthesis, eukaryotes, 4-hydroxybenzoate + polyprenyl-PP => ubiquinone (module M00128, partly present)]
1) 4-Hydroxybenzoate + all-trans-Polyprenyl diphosphate => 4-Hydroxy-3-polyprenylbenzoate. all-trans-Polyprenyl diphosphate + 4-Hydroxybenzoate <=> 4-Hydroxy-3-polyprenylbenzoate + Diphosphate (R05000, EC 2.5.1.39). Catalysed by 4-hydroxybenzoate polyprenyltransferase: 124834528, PPT1 (124834536).
2) 4-Hydroxy-3-polyprenylbenzoate => 3,4-Dihydroxy-5-polyprenylbenzoate. 4-Hydroxy-3-polyprenylbenzoate + 2 Reduced [2Fe-2S] ferredoxin + Oxygen + 2 H+ <=> 3,4-Dihydroxy-5-polyprenylbenzoate + 2 Oxidized [2Fe-2S] ferredoxin + H2O (R08770, EC 1.14.15.45). Catalysed by 4-hydroxy-3-polyprenylbenzoate 5-hydroxylase / 2-methoxy-6-polyprenylphenol 4-hydroxylase: 124846829.
3) 3,4-Dihydroxy-5-polyprenylbenzoate => 3-Methoxy-4-hydroxy-5-polyprenylbenzoate. 3,4-Dihydroxy-5-polyprenylbenzoate + S-Adenosyl-L-methionine <=> 3-Methoxy-4-hydroxy-5-polyprenylbenzoate + S-Adenosyl-L-homocysteine (R08771, EC 2.1.1.114). Catalysed by polyprenyldihydroxybenzoate methyltransferase / 3-demethylubiquinol 3-O-methyltransferase: COQ3 (124826842).
4) 3-Methoxy-4-hydroxy-5-polyprenylbenzoate => 2-Polyprenyl-6-methoxyphenol. 3-Methoxy-4-hydroxy-5-polyprenylbenzoate <=> 2-Polyprenyl-6-methoxyphenol + CO2 (R08772, EC 4.1.1.130). Catalysed by 4-hydroxy-3-methoxy-5-polyprenylbenzoate decarboxylase: 124828524.
5) 2-Polyprenyl-6-methoxyphenol => 2-Methoxy-6-all-trans-polyprenyl-1,4-benzoquinol. 2-Polyprenyl-6-methoxyphenol + 2 Reduced [2Fe-2S] ferredoxin + Oxygen + 2 H+ <=> 2-Methoxy-6-all-trans-polyprenyl-1,4-benzoquinol + 2 Oxidized [2Fe-2S] ferredoxin + H2O (R13426, EC 1.14.15.46). Catalysed by 4-hydroxy-3-polyprenylbenzoate 5-hydroxylase / 2-methoxy-6-polyprenylphenol 4-hydroxylase: 124846829.
6) 2-Methoxy-6-all-trans-polyprenyl-1,4-benzoquinol => 5-Methoxy-2-methyl-3-(all-trans-polyprenyl)benzene-1,4-diol. S-Adenosyl-L-methionine + 2-Methoxy-6-all-trans-polyprenyl-1,4-benzoquinol <=> S-Adenosyl-L-homocysteine + 5-Methoxy-2-methyl-3-(all-trans-polyprenyl)benzene-1,4-diol (R09737, EC 2.1.1.201). Catalysed by 2-methoxy-6-polyprenyl-1,4-benzoquinol methylase: 124835934.
7) 5-Methoxy-2-methyl-3-(all-trans-polyprenyl)benzene-1,4-diol => 2-Polyprenyl-3-methyl-6-methoxy-1,4-benzoquinone. Reaction R13456.
8) 2-Polyprenyl-3-methyl-6-methoxy-1,4-benzoquinone => 2-Polyprenyl-3-methyl-5-hydroxy-6-methoxy-1,4-benzoquinone. Reaction R13408.
9) 2-Polyprenyl-3-methyl-5-hydroxy-6-methoxy-1,4-benzoquinone => Ubiquinone. 2-Polyprenyl-3-methyl-5-hydroxy-6-methoxy-1,4-benzoquinone + S-Adenosyl-L-methionine <=> Ubiquinone + S-Adenosyl-L-homocysteine (R08781, EC 2.1.1.64). Catalysed by polyprenyldihydroxybenzoate methyltransferase / 3-demethylubiquinol 3-O-methyltransferase: COQ3.

[Thiamine biosynthesis, plants, AIR (+ NAD+) => TMP/thiamine/TPP (module M00897, partly present)]
1) Glycine + NAD+ => ADP-5-ethyl-4-methylthiazole-2-carboxylate. NAD+ + Glycine + [Protein]-L-cysteine <=> ADP-5-ethyl-4-methylthiazole-2-carboxylate + Nicotinamide + [Protein]-dehydroalanine + 3 H2O (R10685, EC 2.4.2.60). Catalysed by cysteine-dependent adenosine diphosphate thiazole synthase: LOC124822313 (124822313), 124843922, LOC124843926 (124843926).
2) ADP-5-ethyl-4-methylthiazole-2-carboxylate => 2-(2-Carboxy-4-methylthiazol-5-yl)ethyl phosphate. Reaction R10711.
3) New starting compound: Aminoimidazole ribotide => 4-Amino-2-methyl-5-(phosphooxymethyl)pyrimidine. Aminoimidazole ribotide + S-Adenosyl-L-methionine <=> 4-Amino-2-methyl-5-(phosphooxymethyl)pyrimidine + 5'-Deoxyadenosine + L-Methionine + Formate + CO (R03472, EC 4.1.99.17). Catalysed by phosphomethylpyrimidine synthase: THIC (124835606).
4) 4-Amino-2-methyl-5-(phosphooxymethyl)pyrimidine => 4-Amino-5-hydroxymethyl-2-methylpyrimidine diphosphate. ATP + 4-Amino-2-methyl-5-(phosphooxymethyl)pyrimidine <=> ADP + 4-Amino-5-hydroxymethyl-2-methylpyrimidine diphosphate (R04509, EC 2.7.4.7). Catalysed by hydroxymethylpyrimidine kinase / phosphomethylpyrimidine kinase / thiamine-phosphate diphosphorylase: TH1 (124841175).
5) 4-Amino-5-hydroxymethyl-2-methylpyrimidine diphosphate + 2-(2-Carboxy-4-methylthiazol-5-yl)ethyl phosphate => Thiamin monophosphate. 4-Amino-5-hydroxymethyl-2-methylpyrimidine diphosphate + 2-(2-Carboxy-4-methylthiazol-5-yl)ethyl phosphate <=> Thiamin monophosphate + Diphosphate + CO2 (R10712, EC 2.5.1.3). Catalysed by hydroxymethylpyrimidine kinase / phosphomethylpyrimidine kinase / thiamine-phosphate diphosphorylase: TH1.
6) Thiamin monophosphate => Thiamine. Thiamin monophosphate + H2O <=> Thiamine + Orthophosphate (R02135, EC 3.1.3.100). Catalysed by thiamine phosphate phosphatase / amino-HMP aminohydrolase: 124834454.
7) Thiamine => Thiamin diphosphate. Reaction R00619.

[Ascorbate biosynthesis, animals, glucose-1P => ascorbate (module M00129, partly present)]
1) D-Glucose 1-phosphate => UDP-glucose. UTP + D-Glucose 1-phosphate <=> Diphosphate + UDP-glucose (R00289, EC 2.7.7.9). Catalysed by UTP--glucose-1-phosphate uridylyltransferase: 124839252.
2) UDP-glucose => UDP-glucuronate. UDP-glucose + H2O + 2 NAD+ <=> UDP-glucuronate + 2 NADH + 2 H+ (R00286, EC 1.1.1.22). Catalysed by UDPglucose 6-dehydrogenase: 124820544, 124826237, 124834939, 124834940, 124835046, 124846267.
3) UDP-glucuronate => beta-D-Glucuronoside. Reaction R01383.
4) beta-D-Glucuronoside => D-Glucuronate. Reaction R01478.
5) D-Glucuronate => L-Gulonate. L-Gulonate + NADP+ <=> D-Glucuronate + NADPH + H+ (R01481, EC 1.1.1.2). Catalysed by alcohol dehydrogenase (NADP+): 124820259, 124823855, 124825711, 124830344, 124830851, 124839871.
6) L-Gulonate => L-Gulono-1,4-lactone. Reaction R02933.
7) L-Gulono-1,4-lactone => Ascorbate. L-Gulono-1,4-lactone + Oxygen <=> L-xylo-Hexulonolactone + Hydrogen peroxide (R03184, EC 1.1.3.8). Catalysed by L-gulonolactone oxidase: 124841793, 124843112, 124843113, 124843114, 124846202. Then: Ascorbate <=> L-xylo-Hexulonolactone (R00647). Non-enzymatic. Alternatively: L-Gulono-1,4-lactone + Oxygen <=> Ascorbate + Hydrogen peroxide (R10053, EC 1.1.3.8). Catalysed by L-gulonolactone oxidase: 124841793, 124843112, 124843113, 124843114, 124846202.

[Further reactions]
  2-Oxo-3-hydroxy-4-phosphobutanoate <=> O-Phospho-4-hydroxy-L-threonine. O-Phospho-4-hydroxy-L-threonine + 2-Oxoglutarate <=> 2-Oxo-3-hydroxy-4-phosphobutanoate + L-Glutamate (R05085, EC 2.6.1.52). Catalysed by phosphoserine aminotransferase: 124821422, 124843593, 124843596.
  Pyridoxine phosphate => Pyridoxal phosphate. Pyridoxine phosphate + Oxygen <=> Hydrogen peroxide + Pyridoxal phosphate (R00278, EC 1.4.3.5). Catalysed by pyridoxamine 5'-phosphate oxidase: 124832173.
  L-Glutamine => Carbamoyl phosphate. 2 ATP + L-Glutamine + HCO3- + H2O <=> 2 ADP + Orthophosphate + L-Glutamate + Carbamoyl phosphate (R00575, EC 6.3.5.5). Catalysed by carbamoyl-phosphate synthase large subunit: CARB (124834331); carbamoyl-phosphate synthase small subunit: 124838717, 124838719, 124841576.
  Carbamoyl phosphate => N-Carbamoyl-L-aspartate. Carbamoyl phosphate + L-Aspartate <=> Orthophosphate + N-Carbamoyl-L-aspartate (R01397, EC 2.1.3.2). Catalysed by aspartate carbamoyltransferase catalytic subunit: 124848290.
  N-Carbamoyl-L-aspartate => (S)-Dihydroorotate. (S)-Dihydroorotate + H2O <=> N-Carbamoyl-L-aspartate (R01993, EC 3.5.2.3). Catalysed by dihydroorotase: PYR4 (124847590).
  (S)-Dihydroorotate => Orotate. (S)-Dihydroorotate + Quinone <=> Orotate + Hydroquinone (R01868, EC 1.3.5.2). Catalysed by dihydroorotate dehydrogenase: 124846471.
  Orotate + 5-Phospho-alpha-D-ribose 1-diphosphate => Orotidine 5'-phosphate. Orotidine 5'-phosphate + Diphosphate <=> Orotate + 5-Phospho-alpha-D-ribose 1-diphosphate (R01870, EC 2.4.2.10). Catalysed by uridine monophosphate synthetase: 124833776, 124841833.
  Orotidine 5'-phosphate => UMP. Orotidine 5'-phosphate <=> UMP + CO2 (R00965, EC 4.1.1.23). Catalysed by uridine monophosphate synthetase: 124833776, 124841833.
  L-Valine <=> 3-Methyl-2-oxobutanoic acid. L-Valine + 2-Oxoglutarate <=> 3-Methyl-2-oxobutanoic acid + L-Glutamate (R01214, EC 2.6.1.42). Catalysed by branched-chain amino acid aminotransferase: 124822167, 124822178, 124830352, 124830353, 124830355, 124830357, 124843468.
  (R)-Pantoate + beta-Alanine => Pantothenate. ATP + (R)-Pantoate + beta-Alanine <=> AMP + Diphosphate + Pantothenate (R02473, EC 6.3.2.1). Catalysed by pantoate--beta-alanine ligase: 124840451.
  3-Aminopropanal => beta-Alanine. 3-Aminopropanal + NAD+ + H2O <=> beta-Alanine + NADH + H+ (R00904, EC 1.2.1.3). Catalysed by aldehyde dehydrogenase (NAD+): ALDH3F1 (124819873), 124823127, 124825196, 124829944, 124832332, 124833004, 124834421, 124838651, 124839476, 124848699.
  8-Amino-7-(carboxyamino)nonanoate => Dethiobiotin. 8-Amino-7-(carboxyamino)nonanoate + ATP <=> Dethiobiotin + ADP + Orthophosphate (R12934, EC 6.3.3.3). Catalysed by bifunctional dethiobiotin synthetase / spermidine---8-amino-7-oxononanoate transaminase: BIO1.
  Tetrahydrofolate => 5,10-Methylenetetrahydrofolate. 5,10-Methylenetetrahydrofolate + Glycine + H2O <=> Tetrahydrofolate + L-Serine (R00945, EC 2.1.2.1). Catalysed by glycine hydroxymethyltransferase: 124821686, 124825936, 124826150, 124827959, 124837964, 124841160, 124843998, 124846059.
  D-Ribose 5-phosphate + D-Glyceraldehyde 3-phosphate + L-Glutamine => Pyridoxal phosphate. D-Ribose 5-phosphate + D-Glyceraldehyde 3-phosphate + L-Glutamine <=> Pyridoxal phosphate + L-Glutamate + 3 H2O + Orthophosphate (R10089, EC 4.3.3.6). Catalysed by pyridoxal 5'-phosphate synthase pdxS subunit: LOC124825912 (124825912); pyridoxal 5'-phosphate synthase pdxT subunit: PDX2 (124838580).
  Chorismate => 4-Amino-4-deoxychorismate. Chorismate + L-Glutamine <=> 4-Amino-4-deoxychorismate + L-Glutamate (R01716, EC 2.6.1.85). Catalysed by para-aminobenzoate synthetase: EMB1997 (124824006).
  4-Amino-4-deoxychorismate => 4-Aminobenzoate. 4-Amino-4-deoxychorismate <=> 4-Aminobenzoate + Pyruvate (R05553, EC 4.1.3.38). Catalysed by 4-amino-4-deoxychorismate lyase: 124843772, ADCL (124845365).
  Phylloquinone => Phylloquinol. Phylloquinone + NADH + H+ <=> Phylloquinol + NAD+ (R03816, EC 1.6.5.2). Catalysed by NAD(P)H dehydrogenase (quinone): 124819660, 124823980, 124826687, 124826696, 124827075, 124827076, 124836678, 124842289, 124844545.
  Heme => Heme O. Heme + H2O + trans,trans-Farnesyl diphosphate <=> Heme O + Diphosphate (R07411, EC 2.5.1.141). Catalysed by heme o synthase: COX10 (124828685), 124828686.
  GTP => 7,8-Dihydroneopterin 3'-triphosphate. GTP + H2O <=> 7,8-Dihydroneopterin 3'-triphosphate + Formate (R00424, EC 3.5.4.16). Catalysed by GTP cyclohydrolase IA: 124836742, 124847871.
  4-Methyl-5-(2-phosphooxyethyl)thiazole + 4-Amino-5-hydroxymethyl-2-methylpyrimidine diphosphate => Thiamin monophosphate. 4-Amino-5-hydroxymethyl-2-methylpyrimidine diphosphate + 4-Methyl-5-(2-phosphooxyethyl)thiazole <=> Diphosphate + Thiamin monophosphate (R03223, EC 2.5.1.3). Catalysed by hydroxymethylpyrimidine kinase / phosphomethylpyrimidine kinase / thiamine-phosphate diphosphorylase: TH1.
  Menaquinone => Menaquinol. Menaquinone + H+ + NADH <=> Menaquinol + NAD+ (R02964, EC 1.6.5.2). Catalysed by NAD(P)H dehydrogenase (quinone): 124819660, 124823980, 124826687, 124826696, 124827075, 124827076, 124836678, 124842289, 124844545.
  NAD+ => NADP+. ATP + NAD+ <=> ADP + NADP+ (R00104, EC 2.7.1.23). Catalysed by NAD+ kinase: 124827614, NADK2 (124830861), 124837637.
  Dihydrofolate <=> Folate. Dihydrofolate + NAD+ <=> Folate + NADH + H+ (R02235, EC 1.5.1.3). Catalysed by dihydrofolate reductase / thymidylate synthase: 124828953, 124831564, 124837385.
  Folate => Tetrahydrofolate. Tetrahydrofolate + 2 NAD+ <=> Folate + 2 NADH + 2 H+ (R00937, EC 1.5.1.3). Catalysed by dihydrofolate reductase / thymidylate synthase: 124828953, 124831564, 124837385.
  Tetrahydrofolate <=> THF-L-glutamate. ATP + Tetrahydrofolate + L-Glutamate <=> ADP + Orthophosphate + THF-L-glutamate (R00942, EC 6.3.2.17). Catalysed by folylpolyglutamate synthase: 124840011, DFB.
  Folate => Tetrahydrofolate. Tetrahydrofolate + 2 NADP+ <=> Folate + 2 NADPH + 2 H+ (R00940, EC 1.5.1.3). Catalysed by dihydrofolate reductase / thymidylate synthase: 124828953, 124831564, 124837385.
  Dihydrofolate <=> Folate. Dihydrofolate + NADP+ <=> Folate + NADPH + H+ (R02236, EC 1.5.1.3). Catalysed by dihydrofolate reductase / thymidylate synthase: 124828953, 124831564, 124837385.
  UDP-glucuronate <=> UDP-D-galacturonate (R01385, EC 5.1.3.6). Catalysed by UDP-glucuronate 4-epimerase: GAE1 (124819810), 124827645, GAE5 (124828932), GAE6 (124833440), 124834347.
  4-Amino-5-hydroxymethyl-2-methylpyrimidine => 4-Amino-2-methyl-5-(phosphooxymethyl)pyrimidine. ATP + 4-Amino-5-hydroxymethyl-2-methylpyrimidine <=> ADP + 4-Amino-2-methyl-5-(phosphooxymethyl)pyrimidine (R03471, EC 2.7.1.49). Catalysed by hydroxymethylpyrimidine kinase / phosphomethylpyrimidine kinase / thiamine-phosphate diphosphorylase: TH1.
  5-(2-Hydroxyethyl)-4-methylthiazole => 4-Methyl-5-(2-phosphooxyethyl)thiazole. ATP + 5-(2-Hydroxyethyl)-4-methylthiazole <=> ADP + 4-Methyl-5-(2-phosphooxyethyl)thiazole (R04448, EC 2.7.1.50). Catalysed by hydroxyethylthiazole kinase: 124845478.
  Enzyme N6-(dihydrolipoyl)lysine <=> Enzyme N6-(lipoyl)lysine. Enzyme N6-(dihydrolipoyl)lysine + NAD+ <=> Enzyme N6-(lipoyl)lysine + NADH + H+ (R07618, EC 1.8.1.4). Catalysed by dihydrolipoyl dehydrogenase: 124835379, 124836797, LPD1 (124847262).
  Pyridoxal <=> Pyridoxal phosphate. Pyridoxal phosphate + H2O <=> Pyridoxal + Orthophosphate (R00173, EC 3.1.3.74). Catalysed by pyridoxal phosphate phosphatase PHOSPHO2: 124823263, 124842613, 124842622, 124842629, 124843842, 124843845.
  Pyridoxal <=> Pyridoxal phosphate. ATP + Pyridoxal <=> ADP + Pyridoxal phosphate (R00174, EC 2.7.1.35). Catalysed by pyridoxine kinase: 124824927, SOS4 (124824933).
  L-Methionine => S-Adenosyl-L-methionine. Orthophosphate + Diphosphate + S-Adenosyl-L-methionine <=> ATP + L-Methionine + H2O (R00177, EC 2.5.1.6). Catalysed by S-adenosylmethionine synthetase: 124821483, 124825062, MAT3 (124827355), 124836604, 124838241, 124838244, 124838269.
  Nicotinate => Nicotinate D-ribonucleotide. Nicotinate D-ribonucleotide + Diphosphate + ADP + Orthophosphate <=> Nicotinate + 5-Phospho-alpha-D-ribose 1-diphosphate + ATP + H2O + H+ (R01724, EC 6.3.4.21). Catalysed by nicotinate phosphoribosyltransferase: 124822132, 124831061, 124831082.
  Pyridoxine <=> Pyridoxine phosphate. ATP + Pyridoxine <=> ADP + Pyridoxine phosphate (R01909, EC 2.7.1.35). Catalysed by pyridoxine kinase: 124824927, SOS4.
  Pyridoxine <=> Pyridoxine phosphate. Pyridoxine + Orthophosphate <=> Pyridoxine phosphate + H2O (R01911, EC 3.1.3.74). Catalysed by pyridoxal phosphate phosphatase PHOSPHO2: 124823263, 124842613, 124842622, 124842629, 124843842, 124843845.
  3-(4-Hydroxyphenyl)pyruvate => Homogentisate. 3-(4-Hydroxyphenyl)pyruvate + Oxygen <=> Homogentisate + CO2 (R02521, EC 1.13.11.27). Catalysed by 4-hydroxyphenylpyruvate dioxygenase: PDS1 (124820942).
  L-Cysteine => [Enzyme]-S-sulfanylcysteine. [Enzyme]-cysteine + L-Cysteine <=> [Enzyme]-S-sulfanylcysteine + L-Alanine (R07460, EC 2.8.1.7). Catalysed by cysteine desulfurase: NFS1 (124823499).
  Retinol <=> Retinal. Retinol + NADP+ <=> Retinal + NADPH + H+ (R08379, EC 1.1.1.300). Catalysed by retinol dehydrogenase 12: 124825595.
  THF-polyglutamate <=> THF-polyglutamate. ATP + THF-polyglutamate(n) + L-Glutamate <=> ADP + Orthophosphate + THF-polyglutamate(n+1) (R04241, EC 6.3.2.17). Catalysed by folylpolyglutamate synthase: 124840011, DFB.
  THF-polyglutamate => Tetrahydrofolate. THF-polyglutamate + (n-1) H2O <=> Tetrahydrofolate + (n-1) L-Glutamate (R04242, EC 3.4.19.9). Catalysed by gamma-glutamyl hydrolase: LOC124829827 (124829827), LOC124830475 (124830475).

[Modules complete in this genome]
  Tocopherol/tocotorienol biosynthesis, homogentisate + phytyl/geranylgeranyl-PP => tocopherol/tocotorienol (M00112)
  Riboflavin biosynthesis, plants and bacteria, GTP => riboflavin/FMN/FAD (M00125)
  Tetrahydrofolate biosynthesis, GTP => THF (M00126)
  Adenine ribonucleotide biosynthesis, IMP => ADP,ATP (M00049)
  Pyrimidine ribonucleotide biosynthesis, UMP => UDP/UTP,CDP/CTP (M00052)
  Ascorbate biosynthesis, plants, fructose-6P => ascorbate (M00114)
  NAD biosynthesis, aspartate => quinolinate => NAD (M00115)
  Glutathione biosynthesis, glutamate => glutathione (M00118)
  Coenzyme A biosynthesis, pantothenate => CoA (M00120)
  Heme biosynthesis, plants and bacteria, glutamate => heme (M00121)
  Biotin biosynthesis, pimeloyl-ACP/CoA => biotin (M00123)
  Lipoic acid biosynthesis, plants and bacteria, octanoyl-ACP => dihydrolipoyl-E2/H (M00881)
  Lipoic acid biosynthesis, eukaryotes, octanoyl-ACP => dihydrolipoyl-H (M00882)
  Molybdenum cofactor biosynthesis, GTP => molybdenum cofactor (M00880)
  Plastoquinone biosynthesis, homogentisate + solanesyl-PP => plastoquinol (M00933)
  Pyridoxal phosphate biosynthesis, R5P + glyceraldehyde-3P + glutamine => pyridoxal-P (M00916)
